Metabolic pathways - Erythrobacter sp. BLCC-B19 (part 1 of 5)
KEGG pathway erq01100
Organism: Erythrobacter sp. BLCC-B19 (Prokaryotes > Bacteria > Alphaproteobacteria > Erythrobacter)
The steps and any description are KEGG's general ones. This genome's genes are matched to them by orthology.
Only part of this genome's gene assignments is listed here.
Class: Pathway map

[Fatty acid biosynthesis, elongation (module M00083, complete in this genome)]
1. Acetyl-[acyl-carrier protein] + Malonyl-[acyl-carrier protein] <=> Acetoacetyl-[acp]. Acetyl-[acyl-carrier protein] + Malonyl-[acyl-carrier protein] <=> Acetoacetyl-[acp] + CO2 + Acyl-carrier protein (R04355, EC 2.3.1.179). Catalysed by 3-oxoacyl-[acyl-carrier-protein] synthase II: fabF (PS060_15890).
2. Acetoacetyl-[acp] <=> (3R)-3-Hydroxybutanoyl-[acyl-carrier protein]. (3R)-3-Hydroxybutanoyl-[acyl-carrier protein] + NADP+ <=> Acetoacetyl-[acp] + NADPH + H+ (R04533, EC 1.1.1.100). Catalysed by 3-oxoacyl-[acyl-carrier protein] reductase: PS060_12800, fabG (PS060_12865).
3. (3R)-3-Hydroxybutanoyl-[acyl-carrier protein] <=> But-2-enoyl-[acyl-carrier protein]. (3R)-3-Hydroxybutanoyl-[acyl-carrier protein] <=> But-2-enoyl-[acyl-carrier protein] + H2O (R04428, EC 4.2.1.59). Catalysed by 3-hydroxyacyl-[acyl-carrier-protein] dehydratase: fabZ (PS060_16050).
4. But-2-enoyl-[acyl-carrier protein] <=> Butyryl-[acp]. Butyryl-[acp] + NAD+ <=> But-2-enoyl-[acyl-carrier protein] + NADH + H+ (R04429, EC 1.3.1.9). Catalysed by enoyl-[acyl-carrier protein] reductase I: fabI (PS060_05935). Alternatively: Butyryl-[acp] + NADP+ <=> But-2-enoyl-[acyl-carrier protein] + NADPH + H+ (R04430, EC 1.3.1.10). Catalysed by enoyl-[acyl-carrier protein] reductase I: fabI.
5. Butyryl-[acp] + Malonyl-[acyl-carrier protein] <=> 3-Oxohexanoyl-[acp]. Butyryl-[acp] + Malonyl-[acyl-carrier protein] <=> 3-Oxohexanoyl-[acp] + CO2 + Acyl-carrier protein (R04952, EC 2.3.1.179). Catalysed by 3-oxoacyl-[acyl-carrier-protein] synthase II: fabF.
6. 3-Oxohexanoyl-[acp] <=> (3R)-3-Hydroxyhexanoyl-[acyl-carrier protein]. (3R)-3-Hydroxyhexanoyl-[acyl-carrier protein] + NADP+ <=> 3-Oxohexanoyl-[acp] + NADPH + H+ (R04953, EC 1.1.1.100). Catalysed by 3-oxoacyl-[acyl-carrier protein] reductase: PS060_12800, fabG.
7. (3R)-3-Hydroxyhexanoyl-[acyl-carrier protein] <=> trans-Hex-2-enoyl-[acp]. (3R)-3-Hydroxyhexanoyl-[acyl-carrier protein] <=> trans-Hex-2-enoyl-[acp] + H2O (R04954, EC 4.2.1.59). Catalysed by 3-hydroxyacyl-[acyl-carrier-protein] dehydratase: fabZ.
8. trans-Hex-2-enoyl-[acp] <=> Hexanoyl-[acp]. Hexanoyl-[acp] + NAD+ <=> trans-Hex-2-enoyl-[acp] + NADH + H+ (R04955, EC 1.3.1.9). Catalysed by enoyl-[acyl-carrier protein] reductase I: fabI. Alternatively: Hexanoyl-[acp] + NADP+ <=> trans-Hex-2-enoyl-[acp] + NADPH + H+ (R04956, EC 1.3.1.10). Catalysed by enoyl-[acyl-carrier protein] reductase I: fabI.
9. Hexanoyl-[acp] + Malonyl-[acyl-carrier protein] <=> 3-Oxooctanoyl-[acp]. Hexanoyl-[acp] + Malonyl-[acyl-carrier protein] <=> 3-Oxooctanoyl-[acp] + CO2 + Acyl-carrier protein (R04957, EC 2.3.1.179). Catalysed by 3-oxoacyl-[acyl-carrier-protein] synthase II: fabF.
10. 3-Oxooctanoyl-[acp] <=> (3R)-3-Hydroxyoctanoyl-[acyl-carrier protein]. (3R)-3-Hydroxyoctanoyl-[acyl-carrier protein] + NADP+ <=> 3-Oxooctanoyl-[acp] + NADPH + H+ (R04536, EC 1.1.1.100). Catalysed by 3-oxoacyl-[acyl-carrier protein] reductase: PS060_12800, fabG.
11. (3R)-3-Hydroxyoctanoyl-[acyl-carrier protein] <=> trans-Oct-2-enoyl-[acp]. (3R)-3-Hydroxyoctanoyl-[acyl-carrier protein] <=> trans-Oct-2-enoyl-[acp] + H2O (R04537, EC 4.2.1.59). Catalysed by 3-hydroxyacyl-[acyl-carrier-protein] dehydratase: fabZ.
12. trans-Oct-2-enoyl-[acp] <=> Octanoyl-[acp]. Octanoyl-[acp] + NAD+ <=> trans-Oct-2-enoyl-[acp] + NADH + H+ (R04958, EC 1.3.1.9). Catalysed by enoyl-[acyl-carrier protein] reductase I: fabI. Alternatively: Octanoyl-[acp] + NADP+ <=> trans-Oct-2-enoyl-[acp] + NADPH + H+ (R04959, EC 1.3.1.10). Catalysed by enoyl-[acyl-carrier protein] reductase I: fabI.
13. Octanoyl-[acp] + Malonyl-[acyl-carrier protein] <=> 3-Oxodecanoyl-[acp]. Octanoyl-[acp] + Malonyl-[acyl-carrier protein] <=> 3-Oxodecanoyl-[acp] + CO2 + Acyl-carrier protein (R04960, EC 2.3.1.179). Catalysed by 3-oxoacyl-[acyl-carrier-protein] synthase II: fabF.
14. 3-Oxodecanoyl-[acp] <=> (3R)-3-Hydroxydecanoyl-[acyl-carrier protein]. (3R)-3-Hydroxydecanoyl-[acyl-carrier protein] + NADP+ <=> 3-Oxodecanoyl-[acp] + NADPH (R04534, EC 1.1.1.100). Catalysed by 3-oxoacyl-[acyl-carrier protein] reductase: PS060_12800, fabG.
15. (3R)-3-Hydroxydecanoyl-[acyl-carrier protein] <=> trans-Dec-2-enoyl-[acp]. (3R)-3-Hydroxydecanoyl-[acyl-carrier protein] <=> trans-Dec-2-enoyl-[acp] + H2O (R04535, EC 4.2.1.59). Catalysed by 3-hydroxyacyl-[acyl-carrier-protein] dehydratase: fabZ.
16. trans-Dec-2-enoyl-[acp] <=> Decanoyl-[acp]. Decanoyl-[acp] + NAD+ <=> trans-Dec-2-enoyl-[acp] + NADH + H+ (R04961, EC 1.3.1.9). Catalysed by enoyl-[acyl-carrier protein] reductase I: fabI. Alternatively: Decanoyl-[acp] + NADP+ <=> trans-Dec-2-enoyl-[acp] + NADPH + H+ (R04962, EC 1.3.1.10). Catalysed by enoyl-[acyl-carrier protein] reductase I: fabI.
17. Decanoyl-[acp] + Malonyl-[acyl-carrier protein] <=> 3-Oxododecanoyl-[acp]. Decanoyl-[acp] + Malonyl-[acyl-carrier protein] <=> 3-Oxododecanoyl-[acp] + CO2 + Acyl-carrier protein (R04963, EC 2.3.1.179). Catalysed by 3-oxoacyl-[acyl-carrier-protein] synthase II: fabF.
18. 3-Oxododecanoyl-[acp] <=> (3R)-3-Hydroxydodecanoyl-[acyl-carrier protein]. (3R)-3-Hydroxydodecanoyl-[acyl-carrier protein] + NADP+ <=> 3-Oxododecanoyl-[acp] + NADPH + H+ (R04964, EC 1.1.1.100). Catalysed by 3-oxoacyl-[acyl-carrier protein] reductase: PS060_12800, fabG.
19. (3R)-3-Hydroxydodecanoyl-[acyl-carrier protein] <=> trans-Dodec-2-enoyl-[acp]. (3R)-3-Hydroxydodecanoyl-[acyl-carrier protein] <=> trans-Dodec-2-enoyl-[acp] + H2O (R04965, EC 4.2.1.59). Catalysed by 3-hydroxyacyl-[acyl-carrier-protein] dehydratase: fabZ.
20. trans-Dodec-2-enoyl-[acp] <=> Dodecanoyl-[acyl-carrier protein]. Dodecanoyl-[acyl-carrier protein] + NAD+ <=> trans-Dodec-2-enoyl-[acp] + NADH + H+ (R04724, EC 1.3.1.9). Catalysed by enoyl-[acyl-carrier protein] reductase I: fabI. Alternatively: Dodecanoyl-[acyl-carrier protein] + NADP+ <=> trans-Dodec-2-enoyl-[acp] + NADPH + H+ (R04725, EC 1.3.1.10). Catalysed by enoyl-[acyl-carrier protein] reductase I: fabI.
21. Dodecanoyl-[acyl-carrier protein] + Malonyl-[acyl-carrier protein] <=> 3-Oxotetradecanoyl-[acp]. Dodecanoyl-[acyl-carrier protein] + Malonyl-[acyl-carrier protein] <=> 3-Oxotetradecanoyl-[acp] + CO2 + Acyl-carrier protein (R04726, EC 2.3.1.179). Catalysed by 3-oxoacyl-[acyl-carrier-protein] synthase II: fabF.
22. 3-Oxotetradecanoyl-[acp] <=> (3R)-3-Hydroxytetradecanoyl-[acyl-carrier protein]. (3R)-3-Hydroxytetradecanoyl-[acyl-carrier protein] + NADP+ <=> 3-Oxotetradecanoyl-[acp] + NADPH + H+ (R04566, EC 1.1.1.100). Catalysed by 3-oxoacyl-[acyl-carrier protein] reductase: PS060_12800, fabG.
23. (3R)-3-Hydroxytetradecanoyl-[acyl-carrier protein] <=> trans-Tetradec-2-enoyl-[acp]. (3R)-3-Hydroxytetradecanoyl-[acyl-carrier protein] <=> trans-Tetradec-2-enoyl-[acp] + H2O (R04568, EC 4.2.1.59). Catalysed by 3-hydroxyacyl-[acyl-carrier-protein] dehydratase: fabZ.
24. trans-Tetradec-2-enoyl-[acp] <=> Tetradecanoyl-[acp]. Tetradecanoyl-[acp] + NAD+ <=> trans-Tetradec-2-enoyl-[acp] + NADH + H+ (R04966, EC 1.3.1.9). Catalysed by enoyl-[acyl-carrier protein] reductase I: fabI. Alternatively: Tetradecanoyl-[acp] + NADP+ <=> trans-Tetradec-2-enoyl-[acp] + NADPH + H+ (R04967, EC 1.3.1.10). Catalysed by enoyl-[acyl-carrier protein] reductase I: fabI.
25. Tetradecanoyl-[acp] + Malonyl-[acyl-carrier protein] <=> 3-Oxohexadecanoyl-[acp]. Tetradecanoyl-[acp] + Malonyl-[acyl-carrier protein] <=> 3-Oxohexadecanoyl-[acp] + CO2 + Acyl-carrier protein (R04968, EC 2.3.1.179). Catalysed by 3-oxoacyl-[acyl-carrier-protein] synthase II: fabF.
26. 3-Oxohexadecanoyl-[acp] <=> (3R)-3-Hydroxypalmitoyl-[acyl-carrier protein]. (3R)-3-Hydroxypalmitoyl-[acyl-carrier protein] + NADP+ <=> 3-Oxohexadecanoyl-[acp] + NADPH + H+ (R04543, EC 1.1.1.100). Catalysed by 3-oxoacyl-[acyl-carrier protein] reductase: PS060_12800, fabG.
27. (3R)-3-Hydroxypalmitoyl-[acyl-carrier protein] <=> trans-Hexadec-2-enoyl-[acp]. (3R)-3-Hydroxypalmitoyl-[acyl-carrier protein] <=> trans-Hexadec-2-enoyl-[acp] + H2O (R04544, EC 4.2.1.59). Catalysed by 3-hydroxyacyl-[acyl-carrier-protein] dehydratase: fabZ.
28. trans-Hexadec-2-enoyl-[acp] <=> Hexadecanoyl-[acp]. Hexadecanoyl-[acp] + NAD+ <=> trans-Hexadec-2-enoyl-[acp] + NADH + H+ (R04969, EC 1.3.1.9). Catalysed by enoyl-[acyl-carrier protein] reductase I: fabI. Alternatively: Hexadecanoyl-[acp] + NADP+ <=> trans-Hexadec-2-enoyl-[acp] + NADPH + H+ (R04970, EC 1.3.1.10). Catalysed by enoyl-[acyl-carrier protein] reductase I: fabI.

[Valine/isoleucine biosynthesis, pyruvate => valine / 2-oxobutanoate => isoleucine (module M00019, complete in this genome)]
1. Pyruvate <=> (S)-2-Acetolactate. (S)-2-Acetolactate + CO2 <=> 2 Pyruvate (R00226, EC 2.2.1.6). Catalysed by acetolactate synthase I/II/III large subunit: ilvB (PS060_13400), PS060_15945, PS060_16525; acetolactate synthase I/III small subunit: ilvN (PS060_13395).
2. (S)-2-Acetolactate <=> 3-Hydroxy-3-methyl-2-oxobutanoic acid (R05071, EC 1.1.1.86). Catalysed by ketol-acid reductoisomerase: ilvC (PS060_13390).
3. 3-Hydroxy-3-methyl-2-oxobutanoic acid => (R)-2,3-Dihydroxy-3-methylbutanoate. (R)-2,3-Dihydroxy-3-methylbutanoate + NADP+ <=> 3-Hydroxy-3-methyl-2-oxobutanoic acid + NADPH + H+ (R04440, EC 1.1.1.86). Catalysed by ketol-acid reductoisomerase: ilvC.
Alternative to steps 2-3: (S)-2-Acetolactate => (R)-2,3-Dihydroxy-3-methylbutanoate. (R)-2,3-Dihydroxy-3-methylbutanoate + NADP+ <=> (S)-2-Acetolactate + NADPH + H+ (R04439, EC 1.1.1.86). Catalysed by ketol-acid reductoisomerase: ilvC.
4. (R)-2,3-Dihydroxy-3-methylbutanoate <=> 3-Methyl-2-oxobutanoic acid. (R)-2,3-Dihydroxy-3-methylbutanoate <=> 3-Methyl-2-oxobutanoic acid + H2O (R04441, EC 4.2.1.9). Catalysed by dihydroxy-acid dehydratase: ilvD (PS060_13235).
5. 3-Methyl-2-oxobutanoic acid <=> L-Valine. Reaction R01214.
6. New starting compound: 2-Oxobutanoate <=> (S)-2-Aceto-2-hydroxybutanoate. Pyruvate + 2-Oxobutanoate <=> (S)-2-Aceto-2-hydroxybutanoate + CO2 (R08648, EC 2.2.1.6). Catalysed by acetolactate synthase I/II/III large subunit: ilvB, PS060_15945, PS060_16525; acetolactate synthase I/III small subunit: ilvN.
7. (S)-2-Aceto-2-hydroxybutanoate <=> (R)-3-Hydroxy-3-methyl-2-oxopentanoate (R05069, EC 1.1.1.86). Catalysed by ketol-acid reductoisomerase: ilvC.
8. (R)-3-Hydroxy-3-methyl-2-oxopentanoate => (R)-2,3-Dihydroxy-3-methylpentanoate. (R)-2,3-Dihydroxy-3-methylpentanoate + NADP+ <=> (R)-3-Hydroxy-3-methyl-2-oxopentanoate + NADPH + H+ (R05068, EC 1.1.1.86). Catalysed by ketol-acid reductoisomerase: ilvC.
9. (R)-2,3-Dihydroxy-3-methylpentanoate <=> (S)-3-Methyl-2-oxopentanoic acid. (R)-2,3-Dihydroxy-3-methylpentanoate <=> (S)-3-Methyl-2-oxopentanoic acid + H2O (R05070, EC 4.2.1.9). Catalysed by dihydroxy-acid dehydratase: ilvD.
10. (S)-3-Methyl-2-oxopentanoic acid <=> L-Isoleucine. Reaction R02199.

[De novo purine biosynthesis, PRPP + glutamine => IMP (module M00048, complete in this genome)]
1. 5-Phospho-alpha-D-ribose 1-diphosphate + L-Glutamine <=> 5-Phosphoribosylamine. 5-Phosphoribosylamine + Diphosphate + L-Glutamate <=> L-Glutamine + 5-Phospho-alpha-D-ribose 1-diphosphate + H2O (R01072, EC 2.4.2.14). Catalysed by amidophosphoribosyltransferase: purF (PS060_13145).
2. 5-Phosphoribosylamine <=> 5'-Phosphoribosylglycinamide. ATP + 5-Phosphoribosylamine + Glycine <=> ADP + Orthophosphate + 5'-Phosphoribosylglycinamide (R04144, EC 6.3.4.13). Catalysed by phosphoribosylamine---glycine ligase: purD (PS060_06450).
3. 5'-Phosphoribosylglycinamide <=> 5'-Phosphoribosyl-N-formylglycinamide. 10-Formyltetrahydrofolate + 5'-Phosphoribosylglycinamide <=> Tetrahydrofolate + 5'-Phosphoribosyl-N-formylglycinamide (R04325, EC 2.1.2.2). Catalysed by phosphoribosylglycinamide formyltransferase 1: purN (PS060_16715).
4. 5'-Phosphoribosyl-N-formylglycinamide <=> 2-(Formamido)-N1-(5'-phosphoribosyl)acetamidine. ATP + 5'-Phosphoribosyl-N-formylglycinamide + L-Glutamine + H2O <=> ADP + Orthophosphate + 2-(Formamido)-N1-(5'-phosphoribosyl)acetamidine + L-Glutamate (R04463, EC 6.3.5.3). Catalysed by phosphoribosylformylglycinamidine synthase subunit PurS: purS (PS060_10930); phosphoribosylformylglycinamidine synthase subunit PurQ / glutaminase: purQ (PS060_10925); phosphoribosylformylglycinamidine synthase subunit PurL: purL (PS060_13430).
5. 2-(Formamido)-N1-(5'-phosphoribosyl)acetamidine <=> Aminoimidazole ribotide. ATP + 2-(Formamido)-N1-(5'-phosphoribosyl)acetamidine <=> ADP + Orthophosphate + Aminoimidazole ribotide (R04208, EC 6.3.3.1). Catalysed by phosphoribosylformylglycinamidine cyclo-ligase: purM (PS060_16710).
6. Aminoimidazole ribotide <=> 5-Carboxyamino-1-(5-phospho-D-ribosyl)imidazole. Reaction R07404.
7. 5-Carboxyamino-1-(5-phospho-D-ribosyl)imidazole <=> 1-(5-Phospho-D-ribosyl)-5-amino-4-imidazolecarboxylate (R07405, EC 5.4.99.18). Catalysed by 5-(carboxyamino)imidazole ribonucleotide mutase: purE (PS060_06085).
8. 1-(5-Phospho-D-ribosyl)-5-amino-4-imidazolecarboxylate <=> 1-(5'-Phosphoribosyl)-5-amino-4-(N-succinocarboxamide)-imidazole. Reaction R04591.
9. 1-(5'-Phosphoribosyl)-5-amino-4-(N-succinocarboxamide)-imidazole <=> 1-(5'-Phosphoribosyl)-5-amino-4-imidazolecarboxamide. 1-(5'-Phosphoribosyl)-5-amino-4-(N-succinocarboxamide)-imidazole <=> Fumarate + 1-(5'-Phosphoribosyl)-5-amino-4-imidazolecarboxamide (R04559, EC 4.3.2.2). Catalysed by adenylosuccinate lyase: purB (PS060_12580).
10. 1-(5'-Phosphoribosyl)-5-amino-4-imidazolecarboxamide <=> 1-(5'-Phosphoribosyl)-5-formamido-4-imidazolecarboxamide. 10-Formyltetrahydrofolate + 1-(5'-Phosphoribosyl)-5-amino-4-imidazolecarboxamide <=> Tetrahydrofolate + 1-(5'-Phosphoribosyl)-5-formamido-4-imidazolecarboxamide (R04560, EC 2.1.2.3). Catalysed by phosphoribosylaminoimidazolecarboxamide formyltransferase / IMP cyclohydrolase: purH (PS060_05220).
11. 1-(5'-Phosphoribosyl)-5-formamido-4-imidazolecarboxamide <=> IMP. IMP + H2O <=> 1-(5'-Phosphoribosyl)-5-formamido-4-imidazolecarboxamide (R01127, EC 3.5.4.10). Catalysed by phosphoribosylaminoimidazolecarboxamide formyltransferase / IMP cyclohydrolase: purH.

[Histidine biosynthesis, PRPP => histidine (module M00026, complete in this genome)]
1. 5-Phospho-alpha-D-ribose 1-diphosphate <=> 1-(5-Phospho-D-ribosyl)-ATP. 1-(5-Phospho-D-ribosyl)-ATP + Diphosphate <=> ATP + 5-Phospho-alpha-D-ribose 1-diphosphate (R01071, EC 2.4.2.17). Catalysed by ATP phosphoribosyltransferase: hisG (PS060_11060).
2. 1-(5-Phospho-D-ribosyl)-ATP <=> Phosphoribosyl-AMP. Reaction R04035.
3. Phosphoribosyl-AMP <=> 5-(5-Phospho-D-ribosylaminoformimino)-1-(5-phosphoribosyl)-imidazole-4-carboxamide. Phosphoribosyl-AMP + H2O <=> 5-(5-Phospho-D-ribosylaminoformimino)-1-(5-phosphoribosyl)-imidazole-4-carboxamide (R04037, EC 3.5.4.19). Catalysed by phosphoribosyl-AMP cyclohydrolase: hisI (PS060_13785).
4. 5-(5-Phospho-D-ribosylaminoformimino)-1-(5-phosphoribosyl)-imidazole-4-carboxamide <=> N-(5'-Phospho-D-1'-ribulosylformimino)-5-amino-1-(5''-phospho-D-ribosyl)-4-imidazolecarboxamide (R04640, EC 5.3.1.16). Catalysed by phosphoribosylformimino-5-aminoimidazole carboxamide ribotide isomerase: hisA (PS060_09175).
5. N-(5'-Phospho-D-1'-ribulosylformimino)-5-amino-1-(5''-phospho-D-ribosyl)-4-imidazolecarboxamide <=> D-erythro-1-(Imidazol-4-yl)glycerol 3-phosphate. N-(5'-Phospho-D-1'-ribulosylformimino)-5-amino-1-(5''-phospho-D-ribosyl)-4-imidazolecarboxamide + L-Glutamine <=> D-erythro-1-(Imidazol-4-yl)glycerol 3-phosphate + 1-(5'-Phosphoribosyl)-5-amino-4-imidazolecarboxamide + L-Glutamate (R04558, EC 4.3.2.10). Catalysed by imidazole glycerol-phosphate synthase subunit HisF: hisF (PS060_09185); imidazole glycerol-phosphate synthase subunit HisH: hisH (PS060_09170).
6. D-erythro-1-(Imidazol-4-yl)glycerol 3-phosphate <=> 3-(Imidazol-4-yl)-2-oxopropyl phosphate. D-erythro-1-(Imidazol-4-yl)glycerol 3-phosphate <=> 3-(Imidazol-4-yl)-2-oxopropyl phosphate + H2O (R03457, EC 4.2.1.19). Catalysed by imidazoleglycerol-phosphate dehydratase: hisB (PS060_09165).
7. 3-(Imidazol-4-yl)-2-oxopropyl phosphate <=> L-Histidinol phosphate. Reaction R03243.
8. L-Histidinol phosphate <=> L-Histidinol. L-Histidinol phosphate + H2O <=> L-Histidinol + Orthophosphate (R03013, EC 3.1.3.15). Catalysed by histidinol-phosphatase: hisN (PS060_10205).
9. L-Histidinol <=> L-Histidinal. L-Histidinol + NAD+ <=> L-Histidinal + NADH + H+ (R03012, EC 1.1.1.23). Catalysed by histidinol dehydrogenase: hisD (PS060_11055).
10. L-Histidinal <=> L-Histidine. L-Histidinal + H2O + NAD+ <=> L-Histidine + NADH + H+ (R01163, EC 1.1.1.23). Catalysed by histidinol dehydrogenase: hisD.

[Lysine biosynthesis, succinyl-DAP pathway, aspartate => lysine (module M00016, complete in this genome)]
1. L-Aspartate <=> 4-Phospho-L-aspartate. Reaction R00480.
2. 4-Phospho-L-aspartate <=> L-Aspartate 4-semialdehyde. L-Aspartate 4-semialdehyde + Orthophosphate + NADP+ <=> 4-Phospho-L-aspartate + NADPH + H+ (R02291, EC 1.2.1.11). Catalysed by aspartate-semialdehyde dehydrogenase: PS060_12740.
3. L-Aspartate 4-semialdehyde <=> (2S,4S)-4-Hydroxy-2,3,4,5-tetrahydrodipicolinate. L-Aspartate 4-semialdehyde + Pyruvate <=> (2S,4S)-4-Hydroxy-2,3,4,5-tetrahydrodipicolinate + H2O (R10147, EC 4.3.3.7). Catalysed by 4-hydroxy-tetrahydrodipicolinate synthase: dapA (PS060_12405).
4. (2S,4S)-4-Hydroxy-2,3,4,5-tetrahydrodipicolinate <=> 2,3,4,5-Tetrahydrodipicolinate. 2,3,4,5-Tetrahydrodipicolinate + NAD+ + H2O <=> (2S,4S)-4-Hydroxy-2,3,4,5-tetrahydrodipicolinate + NADH + H+ (R04198, EC 1.17.1.8). Catalysed by 4-hydroxy-tetrahydrodipicolinate reductase: dapB (PS060_02875). Alternatively: 2,3,4,5-Tetrahydrodipicolinate + NADP+ + H2O <=> (2S,4S)-4-Hydroxy-2,3,4,5-tetrahydrodipicolinate + NADPH + H+ (R04199, EC 1.17.1.8). Catalysed by 4-hydroxy-tetrahydrodipicolinate reductase: dapB.
5. 2,3,4,5-Tetrahydrodipicolinate <=> N-Succinyl-2-L-amino-6-oxoheptanedioate. Succinyl-CoA + 2,3,4,5-Tetrahydrodipicolinate + H2O <=> CoA + N-Succinyl-2-L-amino-6-oxoheptanedioate (R04365, EC 2.3.1.117). Catalysed by 2,3,4,5-tetrahydropyridine-2,6-dicarboxylate N-succinyltransferase: dapD (PS060_09100).
6. N-Succinyl-2-L-amino-6-oxoheptanedioate <=> N-Succinyl-LL-2,6-diaminoheptanedioate. Reaction R04475.
7. N-Succinyl-LL-2,6-diaminoheptanedioate <=> LL-2,6-Diaminoheptanedioate. N-Succinyl-LL-2,6-diaminoheptanedioate + H2O <=> Succinate + LL-2,6-Diaminoheptanedioate (R02734, EC 3.5.1.18). Catalysed by succinyl-diaminopimelate desuccinylase: dapE (PS060_02915).
8. LL-2,6-Diaminoheptanedioate <=> meso-2,6-Diaminoheptanedioate (R02735, EC 5.1.1.7). Catalysed by diaminopimelate epimerase: dapF (PS060_15965).
9. meso-2,6-Diaminoheptanedioate <=> L-Lysine. meso-2,6-Diaminoheptanedioate <=> L-Lysine + CO2 (R00451, EC 4.1.1.20). Catalysed by diaminopimelate decarboxylase: lysA (PS060_10565).

[Citrate cycle, first carbon oxidation, oxaloacetate => 2-oxoglutarate (module M00010, complete in this genome)]
1. Oxaloacetate + Acetyl-CoA <=> Citrate. Citrate + CoA <=> Acetyl-CoA + H2O + Oxaloacetate (R00351, EC 2.3.3.1). Catalysed by citrate synthase: PS060_03835, PS060_14360.
2. Citrate <=> Isocitrate. Citrate <=> cis-Aconitate + H2O (R01325, EC 4.2.1.3). Catalysed by aconitate hydratase A / 2-methylisocitrate dehydratase: acnA (PS060_07950). Then: Isocitrate <=> cis-Aconitate + H2O (R01900, EC 4.2.1.3). Catalysed by aconitate hydratase A / 2-methylisocitrate dehydratase: acnA. Alternatively: Citrate <=> Isocitrate (R01324, EC 4.2.1.3). Catalysed by aconitate hydratase A / 2-methylisocitrate dehydratase: acnA.
3. Isocitrate <=> 2-Oxoglutarate. Isocitrate + NADP+ <=> Oxalosuccinate + NADPH + H+ (R01899, EC 1.1.1.42). Catalysed by isocitrate dehydrogenase: PS060_12455. Then: Oxalosuccinate <=> 2-Oxoglutarate + CO2 (R00268, EC 1.1.1.42). Catalysed by isocitrate dehydrogenase: PS060_12455. Alternatively: Isocitrate + NADP+ <=> 2-Oxoglutarate + CO2 + NADPH + H+ (R00267, EC 1.1.1.42). Catalysed by isocitrate dehydrogenase: PS060_12455.

[UDP-MurNAc biosynthesis, Fru-6P => UDP-MurNAc (module M00995, complete in this genome)]
1. D-Fructose 6-phosphate <=> D-Glucosamine 6-phosphate. L-Glutamine + D-Fructose 6-phosphate <=> L-Glutamate + D-Glucosamine 6-phosphate (R00768, EC 2.6.1.16). Catalysed by glutamine---fructose-6-phosphate transaminase (isomerizing): glmS (PS060_10915).
2. D-Glucosamine 6-phosphate <=> alpha-D-Glucosamine 1-phosphate. alpha-D-Glucosamine 1-phosphate <=> D-Glucosamine 6-phosphate (R02060, EC 5.4.2.10). Catalysed by phosphoglucosamine mutase: glmM (PS060_08135).
3. alpha-D-Glucosamine 1-phosphate <=> N-Acetyl-alpha-D-glucosamine 1-phosphate. Acetyl-CoA + alpha-D-Glucosamine 1-phosphate <=> CoA + N-Acetyl-alpha-D-glucosamine 1-phosphate (R05332, EC 2.3.1.157). Catalysed by bifunctional UDP-N-acetylglucosamine pyrophosphorylase / glucosamine-1-phosphate N-acetyltransferase: glmU (PS060_16665).
4. N-Acetyl-alpha-D-glucosamine 1-phosphate <=> UDP-N-acetyl-alpha-D-glucosamine. UTP + N-Acetyl-alpha-D-glucosamine 1-phosphate <=> Diphosphate + UDP-N-acetyl-alpha-D-glucosamine (R00416, EC 2.7.7.23). Catalysed by bifunctional UDP-N-acetylglucosamine pyrophosphorylase / glucosamine-1-phosphate N-acetyltransferase: glmU.
5. UDP-N-acetyl-alpha-D-glucosamine <=> UDP-N-acetyl-3-(1-carboxyvinyl)-D-glucosamine. Phosphoenolpyruvate + UDP-N-acetyl-alpha-D-glucosamine <=> UDP-N-acetyl-3-(1-carboxyvinyl)-D-glucosamine + Orthophosphate (R00660, EC 2.5.1.7). Catalysed by UDP-N-acetylglucosamine 1-carboxyvinyltransferase: murA (PS060_05470).
6. UDP-N-acetyl-3-(1-carboxyvinyl)-D-glucosamine <=> UDP-N-acetylmuramate. UDP-N-acetylmuramate + NAD+ <=> UDP-N-acetyl-3-(1-carboxyvinyl)-D-glucosamine + NADH + H+ (R03191, EC 1.3.1.98). Catalysed by UDP-N-acetylmuramate dehydrogenase: murB (PS060_10310). Alternatively: UDP-N-acetylmuramate + NADP+ <=> UDP-N-acetyl-3-(1-carboxyvinyl)-D-glucosamine + NADPH + H+ (R03192, EC 1.3.1.98). Catalysed by UDP-N-acetylmuramate dehydrogenase: murB.

[Glyoxylate cycle (module M00012, complete in this genome)]
1. Acetyl-CoA + Oxaloacetate <=> Citrate. Reaction R00351 (PS060_03835, PS060_14360), as in step 1 of module M00010.
2. Citrate <=> cis-Aconitate. Reaction R01325 (acnA), as in step 2 of module M00010.
3. cis-Aconitate <=> Isocitrate. Reaction R01900 (acnA), as in step 2 of module M00010.
4. Isocitrate <=> Glyoxylate. Isocitrate <=> Succinate + Glyoxylate (R00479, EC 4.1.3.1). Catalysed by isocitrate/methylisocitrate lyase: PS060_14740.
5. Acetyl-CoA + Glyoxylate <=> (S)-Malate. (S)-Malate + CoA <=> Acetyl-CoA + H2O + Glyoxylate (R00472, EC 2.3.3.9). Catalysed by malate synthase: PS060_16790.
6. (S)-Malate <=> Oxaloacetate. (S)-Malate + NAD+ <=> Oxaloacetate + NADH + H+ (R00342, EC 1.1.1.37). Catalysed by malate dehydrogenase: mdh (PS060_12250).

[Gluconeogenesis, oxaloacetate => fructose-6P (module M00003, complete in this genome)]
1. Oxaloacetate <=> Phosphoenolpyruvate. Reaction R00431 or R00726 or R00341.
2. Phosphoenolpyruvate <=> 2-Phospho-D-glycerate. 2-Phospho-D-glycerate <=> Phosphoenolpyruvate + H2O (R00658, EC 4.2.1.11). Catalysed by enolase 1/2/3: eno (PS060_13605).
3. 2-Phospho-D-glycerate <=> 3-Phospho-D-glycerate (R01518, EC 5.4.2.11). Catalysed by 2,3-bisphosphoglycerate-dependent phosphoglycerate mutase: gpmA (PS060_06090).
4. 3-Phospho-D-glycerate <=> 3-Phospho-D-glyceroyl phosphate. Reaction R01512.
5. 3-Phospho-D-glyceroyl phosphate <=> D-Glyceraldehyde 3-phosphate. D-Glyceraldehyde 3-phosphate + Orthophosphate + NAD+ <=> 3-Phospho-D-glyceroyl phosphate + NADH + H+ (R01061, EC 1.2.1.12). Catalysed by glyceraldehyde 3-phosphate dehydrogenase (phosphorylating): gap (PS060_14815), gap (PS060_15865).
6. D-Glyceraldehyde 3-phosphate <=> Glycerone phosphate (R01015, EC 5.3.1.1). Catalysed by triosephosphate isomerase (TIM): tpiA (PS060_14300).
7. Glycerone phosphate + D-Glyceraldehyde 3-phosphate <=> D-Fructose 1,6-bisphosphate. D-Fructose 1,6-bisphosphate <=> Glycerone phosphate + D-Glyceraldehyde 3-phosphate (R01068, EC 4.1.2.13). Catalysed by fructose-bisphosphate aldolase, class I: PS060_14795.
8. D-Fructose 1,6-bisphosphate <=> D-Fructose 6-phosphate. D-Fructose 1,6-bisphosphate + H2O <=> D-Fructose 6-phosphate + Orthophosphate (R00762, EC 3.1.3.11). Catalysed by fructose-1,6-bisphosphatase II / sedoheptulose-1,7-bisphosphatase: glpX (PS060_04355).

[Lycopene biosynthesis, geranylgeranyl-PP => lycopene (module M00097, complete in this genome)]
1. Geranylgeranyl diphosphate <=> Prephytoene diphosphate. 2 Geranylgeranyl diphosphate <=> Diphosphate + Prephytoene diphosphate (R02065, EC 2.5.1.32). Catalysed by 15-cis-phytoene synthase: PS060_08925.
2. Prephytoene diphosphate <=> 15-cis-Phytoene. Prephytoene diphosphate <=> Diphosphate + 15-cis-Phytoene (R04218, EC 2.5.1.32). Catalysed by 15-cis-phytoene synthase: PS060_08925.
3. 15-cis-Phytoene <=> 15,9'-dicis-Phytofluene. Reaction R09653.
4. 15,9'-dicis-Phytofluene <=> 9,15,9'-tricis-zeta-Carotene. Reaction R09654.
5. 9,15,9'-tricis-zeta-Carotene <=> 9,9'-dicis-zeta-Carotene. Reaction R09655.
6. 9,9'-dicis-zeta-Carotene <=> 7,9,9'-tricis-Neurosporene. Reaction R09656.
7. 7,9,9'-tricis-Neurosporene <=> 7,9,7',9'-tetracis-Lycopene. Reaction R09658.
8. 7,9,7',9'-tetracis-Lycopene <=> Lycopene. Reaction R07512.
9. From the product of step 2: 15-cis-Phytoene <=> all-trans-Phytofluene. 15-cis-Phytoene + Acceptor <=> all-trans-Phytofluene + Reduced acceptor (R09692, EC 1.3.99.28, 1.3.99.29, 1.3.99.31). Catalysed by phytoene desaturase: PS060_08940.
10. all-trans-Phytofluene <=> all-trans-zeta-Carotene. all-trans-Phytofluene + Acceptor <=> all-trans-zeta-Carotene + Reduced acceptor (R04787, EC 1.3.99.28, 1.3.99.29, 1.3.99.31). Catalysed by phytoene desaturase: PS060_08940.
11. all-trans-zeta-Carotene <=> all-trans-Neurosporene. all-trans-zeta-Carotene + Reduced acceptor + Oxygen <=> all-trans-Neurosporene + 2 H2O + Acceptor (R04798, EC 1.3.99.26, 1.3.99.28, 1.3.99.31). Catalysed by phytoene desaturase: PS060_08940.
12. all-trans-Neurosporene <=> Lycopene. all-trans-Neurosporene + Reduced acceptor + Oxygen <=> Lycopene + Acceptor + 2 H2O (R04800, EC 1.3.99.26, 1.3.99.31). Catalysed by phytoene desaturase: PS060_08940.

[Spirilloxanthin biosynthesis, bacteria, lycopene => spirilloxanthin (module M01039, complete in this genome)]
1. Lycopene <=> 1-Hydroxy-1,2-dihydrolycopene. Lycopene + H2O <=> 1-Hydroxy-1,2-dihydrolycopene (R07519, EC 4.2.1.131). Catalysed by carotenoid 1,2-hydratase: PS060_01670.
2. 1-Hydroxy-1,2-dihydrolycopene <=> 3,4-Dehydrorhodopin. 1-Hydroxy-1,2-dihydrolycopene + Acceptor <=> 3,4-Dehydrorhodopin + Reduced acceptor (R07520, EC 1.3.99.27). Catalysed by 1-hydroxycarotenoid 3,4-desaturase: crtI (PS060_01675).
3. 3,4-Dehydrorhodopin <=> Anhydrorhodovibrin. 3,4-Dehydrorhodopin + S-Adenosyl-L-methionine <=> Anhydrorhodovibrin + S-Adenosyl-L-homocysteine (R07521, EC 2.1.1.210). Catalysed by demethylspheroidene O-methyltransferase: PS060_01680.
4. Anhydrorhodovibrin <=> Rhodovibrin. Anhydrorhodovibrin + H2O <=> Rhodovibrin (R07522, EC 4.2.1.131). Catalysed by carotenoid 1,2-hydratase: PS060_01670.
5. Rhodovibrin <=> Hydroxyspirilloxanthin (R07523, EC 1.3.99.27). Catalysed by 1-hydroxycarotenoid 3,4-desaturase: crtI.
6. Hydroxyspirilloxanthin <=> Spirilloxanthin. Hydroxyspirilloxanthin + S-Adenosyl-L-methionine <=> Spirilloxanthin + S-Adenosyl-L-homocysteine (R07524, EC 2.1.1.210). Catalysed by demethylspheroidene O-methyltransferase: PS060_01680.

[Guanine ribonucleotide biosynthesis, IMP => GDP,GTP (module M00050, complete in this genome)]
1. IMP <=> Xanthosine 5'-phosphate. IMP + NAD+ + H2O <=> Xanthosine 5'-phosphate + NADH + H+ (R01130, EC 1.1.1.205). Catalysed by IMP dehydrogenase: guaB (PS060_13095).
2. Xanthosine 5'-phosphate <=> GMP. ATP + Xanthosine 5'-phosphate + Ammonia <=> AMP + Diphosphate + GMP (R01230, EC 6.3.5.2). Catalysed by GMP synthase (glutamine-hydrolysing): guaA (PS060_06980). Alternatively: ATP + Xanthosine 5'-phosphate + L-Glutamine + H2O <=> AMP + Diphosphate + GMP + L-Glutamate (R01231, EC 6.3.5.2). Catalysed by GMP synthase (glutamine-hydrolysing): guaA.
3. GMP <=> GDP. ATP + GMP <=> ADP + GDP (R00332, EC 2.7.4.8). Catalysed by guanylate kinase: gmk (PS060_09150).
4. GDP <=> GTP. ATP + GDP <=> ADP + GTP (R00330, EC 2.7.4.6). Catalysed by nucleoside-diphosphate kinase: ndk (PS060_16730).

[Citrate cycle, second carbon oxidation, 2-oxoglutarate => oxaloacetate (module M00011, complete in this genome)]
1. 2-Oxoglutarate + Enzyme N6-(lipoyl)lysine => [Dihydrolipoyllysine-residue succinyltransferase] S-succinyldihydrolipoyllysine. Reaction R00621 then R03316 or R01700.
2. [Dihydrolipoyllysine-residue succinyltransferase] S-succinyldihydrolipoyllysine => Succinyl-CoA + Enzyme N6-(dihydrolipoyl)lysine. Succinyl-CoA + Enzyme N6-(dihydrolipoyl)lysine <=> CoA + [Dihydrolipoyllysine-residue succinyltransferase] S-succinyldihydrolipoyllysine (R02570, EC 2.3.1.61). Catalysed by 2-oxoglutarate dehydrogenase E2 component (dihydrolipoamide succinyltransferase): odhB (PS060_12230).
3. Enzyme N6-(dihydrolipoyl)lysine <=> Enzyme N6-(lipoyl)lysine. Enzyme N6-(dihydrolipoyl)lysine + NAD+ <=> Enzyme N6-(lipoyl)lysine + NADH + H+ (R07618, EC 1.8.1.4). Catalysed by dihydrolipoyl dehydrogenase: lpdA (PS060_12225), lpdA (PS060_14060), PS060_15870.
4. Succinyl-CoA <=> Succinate. ATP + Succinate + CoA <=> ADP + Orthophosphate + Succinyl-CoA (R00405, EC 6.2.1.5). Catalysed by succinyl-CoA synthetase alpha subunit: sucD (PS060_12240); succinyl-CoA synthetase beta subunit: sucC (PS060_06035).
